Pathway: beta-Lactam resistance - Streptococcus agalactiae A909 (serotype Ia)
KEGG pathway sak01501
Organism: Streptococcus agalactiae A909 (serotype Ia) (Prokaryotes > Bacteria > Bacilli > Streptococcus)
Genes are placed on KEGG's reference pathway by orthology. The organism may not use every step.
Class: Human Diseases > Drug resistance: antimicrobial

Interactions and regulation (reference wiring, genes placed by orthology)
  Key: -> activation, -| inhibition, => induced expression, =| repressed expression, --- binding, -+- dissociation, ..> indirect effect, -/- lost interaction, ... state change.
  SAK_0012 [ampC] -| beta-Lactam antibiotics
  beta-Lactam antibiotics -| SAK_0370 [mrcA]; SAK_0222 [pbp1b]; pbp2A; SAK_0890 [pbp2B]; pbpX
  beta-Lactam antibiotics -> oppD group (oppD, oppF, SAK_0206 [oppA], SAK_1074 [oppA], SAK_0208 [oppC]) (indirect effect)
  oppD group -> SAK_0831 [nagZ] (indirect effect)

Genes
  SAK_0831: glycosyl hydrolase, family 3 [K01207; EC 3.2.1.52]
  SAK_0012: conserved hypothetical protein [K01467; EC 3.5.2.6]
  SAK_0206: oligopeptide ABC transporter, oligopeptide-binding protein, putative [K15580]
  SAK_1074: ABC transporter, substrate-binding protein [K15580]
  oppD (SAK_0207): oligopeptide ABC transporter, permease protein [K15581]
  SAK_0208: oligopeptide ABC transporter, permease protein OppC, putative [K15582]
  oppD (SAK_0209): oligopeptide ABC transporter, ATP-binding protein [K15583]
  oppF (SAK_0210): oligopeptide ABC transporter, ATP-binding protein [K10823]
  SAK_0370: pencillin-binding protein, 1A family [K05366; EC 2.4.99.28, 3.4.16.4]
  SAK_0222: penicillin-binding protein 1B [K03693]
  pbp2A (SAK_2005): penicillin-binding protein 2A [K12555; EC 2.4.99.28, 3.4.16.4]
  SAK_0890: penicillin-binding protein 2b [K00687]
  pbpX (SAK_0359): penicillin-binding protein 2X [K12556]
